# Tryptophan metabolism - Francisella sp. LA112445
KEGG pathway frl00380
Organism: Francisella sp. LA112445 (Prokaryotes > Bacteria > other Gammaproteobacteria > Francisella)
Projected from a reference pathway through KEGG orthologs, so not all of it need apply to this organism.
Class: Metabolism > Amino acid metabolism

Reactions:
3-Hydroxyanthranilate => Cinnavalininate. 2 3-Hydroxyanthranilate + 4 Oxygen <=> Cinnavalininate + 2 Superoxide + 2 Hydrogen peroxide + 2 H+ (R02670, EC 1.11.1.21). Catalysed by catalase-peroxidase: katG (FIP56_07295).
Indolepyruvate => Indole-3-acetaldehyde. Indolepyruvate <=> Indole-3-acetaldehyde + CO2 (R01974, EC 4.1.1.74). Catalysed by indolepyruvate decarboxylase: FIP56_00530.
2-Oxoadipate => Glutaryl-CoA. 2-Oxoadipate + CoA + NAD+ <=> Glutaryl-CoA + CO2 + NADH + H+ (R01933, EC 1.2.1.-). Catalysed by dihydrolipoyl dehydrogenase: lpdA (FIP56_08510); 2-oxoglutarate dehydrogenase E2 component (dihydrolipoamide succinyltransferase): odhB (FIP56_09310).
